One subsystem of ecModel (SysBioChalmers/EnzymeConstrained_humanModels), a genome-scale metabolic model of Homo sapiens: 257 reactions and 66 genes (part 2 of 2).

137. (No1)
   3alpha,7alpha,24(S)-trihydroxy-5beta-cholestan-27-al [mitochondria] + NADPH [mitochondria] + O2 [mitochondria] + 0.0038052 prot_Q02318 [extracellular] → 3,7,24THCA [mitochondria] + H2O [mitochondria] + NADP+ [mitochondria]
   Genes: CYP27A1

138. (No1)
   ATP [cytosol] + CoA [cytosol] + tetraHCA [cytosol] + 0.00017815 prot_Q9Y2P5 [extracellular] → 25(R)TetraHCA-CoA [cytosol] + AMP [cytosol] + H2O [cytosol] + PPi [cytosol]
   Genes: SLC27A5

139. (No1)
   3,7,24THCA [cytosol] + ATP [cytosol] + CoA [cytosol] + 2 H+ [cytosol] + 0.00017815 prot_Q9Y2P5 [extracellular] → 3,7,24THCA-CoA [cytosol] + AMP [cytosol] + H2O [cytosol] + PPi [cytosol]
   Genes: SLC27A5

140. (No1)
   25(R)TetraHCA-CoA [peroxisome] + 4.5612e-06 prot_Q9UHK6 [extracellular] → (24R,25R)3alpha,7alpha,12alpha,24-tetrahydroxy-5beta-cholestanoyl-CoA [peroxisome]
   Genes: AMACR

141. (No1)
   3,7,24THCA-CoA [peroxisome] + 4.5612e-06 prot_Q9UHK6 [extracellular] → (24R,25R)3alpha,7alpha,24-trihydroxy-5beta-cholestanoyl-CoA [peroxisome]
   Genes: AMACR

142. (No1)
   cholesterol [mitochondria] + H+ [mitochondria] + NADPH [mitochondria] + O2 [mitochondria] + 0.023742 prot_Q02318 [extracellular] → 27-hydroxycholesterol [mitochondria] + H2O [mitochondria] + NADP+ [mitochondria]
   Genes: CYP27A1

143. (No1)
   cholesterol [endoplasmic reticulum] + H+ [endoplasmic reticulum] + NADPH [endoplasmic reticulum] + O2 [endoplasmic reticulum] + 5.2659e-08 prot_O95992 [extracellular] → 25-hydroxycholesterol [endoplasmic reticulum] + H2O [endoplasmic reticulum] + NADP+ [endoplasmic reticulum]
   Genes: CH25H

144. (No1)
   cholesterol [endoplasmic reticulum] + H+ [endoplasmic reticulum] + NADPH [endoplasmic reticulum] + O2 [endoplasmic reticulum] + 5.2659e-08 prot_O95992 [extracellular] → 20-hydroxycholesterol [endoplasmic reticulum] + H2O [endoplasmic reticulum] + NADP+ [endoplasmic reticulum]
   Genes: CH25H

145. (No1)
   cholesterol [mitochondria] + H+ [mitochondria] + NADPH [mitochondria] + O2 [mitochondria] + 5.2659e-08 prot_O95992 [extracellular] → 26-hydroxycholesterol [mitochondria] + H2O [mitochondria] + NADP+ [mitochondria]
   Genes: CH25H

146. (No1)
   26-hydroxycholesterol [mitochondria] + NADP+ [mitochondria] + 0.0038052 prot_Q02318 [extracellular] → 3beta-hydroxy-5-cholestenal [mitochondria] + H+ [mitochondria] + NADPH [mitochondria]
   Genes: CYP27A1

147. (No1)
   3beta-hydroxy-5-cholestenal [mitochondria] + H2O [mitochondria] + NADP+ [mitochondria] + 0.0038052 prot_Q02318 [extracellular] → 3beta-hydroxy-5-cholestene-27-oate [mitochondria] + 2 H+ [mitochondria] + NADPH [mitochondria]
   Genes: CYP27A1

148. (No1)
   3beta-hydroxy-5-cholestene-27-oate [mitochondria] + H+ [mitochondria] + NADPH [mitochondria] + O2 [mitochondria] + 0.0038052 prot_Q02318 [extracellular] → 3beta,7alpha-dihydroxy-5-cholestenoate [mitochondria] + H2O [mitochondria] + NADP+ [mitochondria]
   Genes: CYP27A1

149. (No1)
   3beta,7alpha-dihydroxy-5-cholestenoate [mitochondria] + NADP+ [mitochondria] + 0.0038052 prot_Q02318 [extracellular] → 7alpha-hydroxy-3-oxo-4-cholestenoic acid [mitochondria] + H+ [mitochondria] + NADPH [mitochondria]
   Genes: CYP27A1

150. (reversible) (No1)
   3beta-hydroxy-5-cholestene-27-oate [mitochondria] + 2 H+ [mitochondria] + NADPH [mitochondria] + 0.0038052 prot_Q02318 [extracellular] → 3beta-hydroxy-5-cholestenal [mitochondria] + H2O [mitochondria] + NADP+ [mitochondria]
   Genes: CYP27A1

151. (reversible) (No1)
   3beta-hydroxy-5-cholestenal [mitochondria] + H+ [mitochondria] + NADPH [mitochondria] + 0.0038052 prot_Q02318 [extracellular] → 26-hydroxycholesterol [mitochondria] + NADP+ [mitochondria]
   Genes: CYP27A1

152. (arm)
   26-hydroxycholesterol + H+ + NADPH + O2 → pmet_HMR_1798  (mitochondria)
   Genes: CYP2E1 or CYP27A1

153. (No1)
   1.177e-05 prot_P05181 [extracellular] + pmet_HMR_1798 [mitochondria] → cholest-5-ene-3beta,7alpha,27-triol [mitochondria] + H2O [mitochondria] + NADP+ [mitochondria]
   Genes: CYP2E1

154. (No1)
   cholest-5-ene-3beta,7alpha,27-triol [mitochondria] + NADPH [mitochondria] + O2 [mitochondria] + 0.0038052 prot_Q02318 [extracellular] → 3beta,7alpha-dihydroxy-5-cholestenoate [mitochondria] + H+ [mitochondria] + H2O [mitochondria] + NADP+ [mitochondria]
   Genes: CYP27A1

155. (No2)
   0.0038052 prot_Q02318 [extracellular] + pmet_HMR_1798 [mitochondria] → cholest-5-ene-3beta,7alpha,27-triol [mitochondria] + H2O [mitochondria] + NADP+ [mitochondria]
   Genes: CYP27A1

156. (No1)
   cholesterol [endoplasmic reticulum] + H+ [endoplasmic reticulum] + NADPH [endoplasmic reticulum] + O2 [endoplasmic reticulum] + 5.2659e-08 prot_O95992 [extracellular] → 26-hydroxycholesterol [endoplasmic reticulum] + H2O [endoplasmic reticulum] + NADP+ [endoplasmic reticulum]
   Genes: CH25H

157. (No1)
   cholesterol [cytosol] + H+ [cytosol] + NADPH [cytosol] + O2 [cytosol] + 5.2659e-08 prot_O95992 [extracellular] → 26-hydroxycholesterol [cytosol] + H2O [cytosol] + NADP+ [cytosol]
   Genes: CH25H

158. (arm)
   26-hydroxycholesterol + H+ + NADPH + O2 → pmet_HMR_1797  (cytosol)
   Genes: CYP2E1 or CYP27A1

159. (No1)
   1.177e-05 prot_P05181 [extracellular] + pmet_HMR_1797 [cytosol] → cholest-5-ene-3beta,7alpha,27-triol [cytosol] + H2O [cytosol] + NADP+ [cytosol]
   Genes: CYP2E1

160. (No1)
   cholest-5-ene-3beta,7alpha,27-triol [cytosol] + NAD+ [cytosol] + 0.0015753 prot_Q9H2F3 [extracellular] → 4-cholesten-7alpha,27-diol-3-one [cytosol] + H+ [cytosol] + NADH [cytosol]
   Genes: HSD3B7

161. (No2)
   0.0038052 prot_Q02318 [extracellular] + pmet_HMR_1797 [cytosol] → cholest-5-ene-3beta,7alpha,27-triol [cytosol] + H2O [cytosol] + NADP+ [cytosol]
   Genes: CYP27A1

162. (No1)
   cysteine [cytosol] + O2 [cytosol] + 0.0001634 prot_Q16878 [extracellular] → 3-sulfinoalanine [cytosol] + 2 H+ [cytosol]
   Genes: CDO1

163. (arm)
   3-sulfinoalanine + 2 H+ → pmet_HMR_3910  (cytosol)
   Genes: GAD1 or CSAD

164. (No1)
   3.6075e-05 prot_Q99259 [extracellular] + pmet_HMR_3910 [cytosol] → CO2 [cytosol] + hypotaurine [cytosol]
   Genes: GAD1

165. (reversible), EC 1.8.1.3
   H2O + hypotaurine + NAD+ → H+ + NADH + taurine  (cytosol)

166. HMR_3911, EC 1.8.1.3
   H+ + NADH + taurine → H2O + hypotaurine + NAD+  (cytosol)

167. (reversible) (No1)
   H+ [cytosol] + hypotaurine [cytosol] + 5.144e-05 prot_Q96SZ5 [extracellular] → cysteamine [cytosol] + O2 [cytosol]
   Genes: ADO

168. (No1)
   cysteamine [cytosol] + O2 [cytosol] + 5.144e-05 prot_Q96SZ5 [extracellular] → H+ [cytosol] + hypotaurine [cytosol]
   Genes: ADO

169. (No2)
   pmet_HMR_3910 [cytosol] + 4.7402e-05 prot_Q9Y600 [extracellular] → CO2 [cytosol] + hypotaurine [cytosol]
   Genes: CSAD

170. (arm)
   H+ + L-cysteate → pmet_HMR_8065  (cytosol)
   Genes: GAD1 or CSAD

171. (No1)
   3.6075e-05 prot_Q99259 [extracellular] + pmet_HMR_8065 [cytosol] → CO2 [cytosol] + taurine [cytosol]
   Genes: GAD1

172. (No2)
   4.7402e-05 prot_Q9Y600 [extracellular] + pmet_HMR_8065 [cytosol] → CO2 [cytosol] + taurine [cytosol]
   Genes: CSAD

173. UDP-Glucuronosyltransferase (UGT) cytosolic (chenodeoxycholic acid) (No1)
   UDP-glucuronate [cytosol] + Chenodeoxycholate [cytosol] + 1.9399e-07 prot_Q6UWM9 [extracellular] → UDP [cytosol] + Chenodeoxycholic acid-24glucuronide, CDCA-24G [cytosol]
   Genes: UGT2A3

174. UDP-Glucuronosyltransferase (UGT) cytosolic (chenodeoxycholic acid) (No1)
   UDP-glucuronate [cytosol] + Chenodeoxycholate [cytosol] + 1.9399e-07 prot_Q6UWM9 [extracellular] → UDP [cytosol] + Chenodeoxycholic acid-3glucuronide, CDCA-3G [cytosol]
   Genes: UGT2A3

175. UDP-Glucuronosyltransferase (UGT) cytosolic (hyocholic acid) (No1)
   UDP-glucuronate [cytosol] + Hyocholic acid; gamma-Muricholate [cytosol] + 1.9399e-07 prot_Q6UWM9 [extracellular] → UDP [cytosol] + Hyocholic acid-24glucuronide, HCA-24G [cytosol]
   Genes: UGT2A3

176. UDP-Glucuronosyltransferase (UGT) cytosolic (hyocholic acid) (No1)
   UDP-glucuronate [cytosol] + Hyocholic acid; gamma-Muricholate [cytosol] + 1.9399e-07 prot_P06133 [extracellular] → UDP [cytosol] + Hyocholic acid-6glucuronide, HCA-6G [cytosol]
   Genes: UGT2B4

177. UDP-Glucuronosyltransferase (UGT) cytosolic (hyodeoxycholic acid) (No1)
   hyodeoxycholate [cytosol] + UDP-glucuronate [cytosol] + 1.9399e-07 prot_Q6UWM9 [extracellular] → H+ [cytosol] + UDP [cytosol] + Hyodeoxycholic acid-24glucuronide, HDCA-24G [cytosol]
   Genes: UGT2A3

178. UDP-Glucuronosyltransferase (UGT) cytosolic (hyodeoxycholic acid) (No1)
   hyodeoxycholate [cytosol] + UDP-glucuronate [cytosol] + 1.9399e-07 prot_Q6UWM9 [extracellular] → H+ [cytosol] + UDP [cytosol] + Hyodeoxycholic acid-6glucuronide, HDCA-6G [cytosol]
   Genes: UGT2A3

179. (No1)
   5beta-cholestan-3alpha,7alpha,12alpha-triol [mitochondria] + H+ [mitochondria] + NADPH [mitochondria] + O2 [mitochondria] + 0.0038052 prot_Q02318 [extracellular] → 5beta-cholestane-3alpha,7alpha,12alpha,26-tetrol [mitochondria] + H2O [mitochondria] + NADP+ [mitochondria]
   Genes: CYP27A1

180. (No1)
   5beta-cholestane-3alpha,7alpha,12alpha,26-tetrol [mitochondria] + NAD+ [mitochondria] + 0.0038052 prot_Q02318 [extracellular] → 3alpha,7alpha,12alpha-trihydroxy-5beta-cholestan-26-al [mitochondria] + H+ [mitochondria] + NADH [mitochondria]
   Genes: CYP27A1

181. (No1)
   3alpha,7alpha,12alpha-trihydroxy-5beta-cholestan-26-al [mitochondria] + NADH [mitochondria] + O2 [mitochondria] + 0.0038052 prot_Q02318 [extracellular] → 3alpha,7alpha,12alpha-trihydroxy-5beta-cholestanate [mitochondria] + H2O [mitochondria] + NAD+ [mitochondria]
   Genes: CYP27A1

182. Aldehyde Dehydrogenase (NAD+) (arm)
   3alpha,7alpha,12alpha-trihydroxy-5beta-cholestanate + 2 H+ + NADH → pmet_RE3346M  (mitochondria)
   Genes: ALDH2 or ALDH1B1 or ALDH7A1

183. Aldehyde Dehydrogenase (NAD+) (No1)
   1.1574e-06 prot_P05091 [extracellular] + pmet_RE3346M [mitochondria] → 3alpha,7alpha,12alpha-trihydroxy-5beta-cholestan-27-al [mitochondria] + H2O [mitochondria] + NAD+ [mitochondria]
   Genes: ALDH2

184. (No1)
   3alpha,7alpha,12alpha-trihydroxy-5beta-cholestan-27-al [mitochondria] + H+ [mitochondria] + NADH [mitochondria] + 0.0038052 prot_Q02318 [extracellular] → 5beta-cholestane-3alpha,7alpha,12alpha,27-tetraol [mitochondria] + NAD+ [mitochondria]
   Genes: CYP27A1

185. (arm)
   5beta-cholestane-3alpha,7alpha,12alpha,27-tetraol + H+ + NADPH + O2 → pmet_HMR_1805  (mitochondria)
   Genes: CYP2E1 or CYP27A1

186. (No1)
   1.177e-05 prot_P05181 [extracellular] + pmet_HMR_1805 [mitochondria] → 5beta-cholestane-3alpha,7alpha,12alpha,27,27-pentaol [mitochondria] + H2O [mitochondria] + NADP+ [mitochondria]
   Genes: CYP2E1

187. (reversible) (No1)
   5beta-cholestane-3alpha,7alpha,12alpha,27,27-pentaol [mitochondria] + 0.0038052 prot_Q02318 [extracellular] → 3alpha,7alpha,12alpha-trihydroxy-5beta-cholestan-27-al [mitochondria] + H2O [mitochondria]
   Genes: CYP27A1

188. (No1)
   3alpha,7alpha,12alpha-trihydroxy-5beta-cholestan-27-al [mitochondria] + H2O [mitochondria] + 0.0038052 prot_Q02318 [extracellular] → 5beta-cholestane-3alpha,7alpha,12alpha,27,27-pentaol [mitochondria]
   Genes: CYP27A1

189. RE2626M (No1)
   3alpha,7alpha,12alpha-trihydroxy-5beta-cholestan-27-al [mitochondria] + H2O [mitochondria] + NADP+ [mitochondria] + 0.0038052 prot_Q02318 [extracellular] → 3alpha,7alpha,12alpha-trihydroxy-5beta-cholestanate [mitochondria] + 2 H+ [mitochondria] + NADPH [mitochondria]
   Genes: CYP27A1

190. RE2626M (reversible) (No1)
   3alpha,7alpha,12alpha-trihydroxy-5beta-cholestanate [mitochondria] + 2 H+ [mitochondria] + NADPH [mitochondria] + 0.0038052 prot_Q02318 [extracellular] → 3alpha,7alpha,12alpha-trihydroxy-5beta-cholestan-27-al [mitochondria] + H2O [mitochondria] + NADP+ [mitochondria]
   Genes: CYP27A1

191. RE2625M (reversible) (No1)
   3alpha,7alpha,12alpha-trihydroxy-5beta-cholestan-27-al [mitochondria] + H+ [mitochondria] + NADH [mitochondria] + 0.0038052 prot_Q02318 [extracellular] → 5beta-cholestane-3alpha,7alpha,12alpha,26-tetrol [mitochondria] + NAD+ [mitochondria]
   Genes: CYP27A1

192. (No1)
   5beta-cholestane-3alpha,7alpha,12alpha,26-tetrol [mitochondria] + NADP+ [mitochondria] + 0.0038052 prot_Q02318 [extracellular] → 3alpha,7alpha,12alpha-trihydroxy-5beta-cholestan-26-al [mitochondria] + H+ [mitochondria] + NADPH [mitochondria]
   Genes: CYP27A1

193. (No1)
   3alpha,7alpha,12alpha-trihydroxy-5beta-cholestan-26-al [mitochondria] + NADPH [mitochondria] + O2 [mitochondria] + 0.0038052 prot_Q02318 [extracellular] → 3alpha,7alpha,12alpha-trihydroxy-5beta-cholestanate [mitochondria] + H2O [mitochondria] + NADP+ [mitochondria]
   Genes: CYP27A1

194. RE2625M (No1)
   5beta-cholestane-3alpha,7alpha,12alpha,26-tetrol [mitochondria] + NAD+ [mitochondria] + 0.0038052 prot_Q02318 [extracellular] → 3alpha,7alpha,12alpha-trihydroxy-5beta-cholestan-27-al [mitochondria] + H+ [mitochondria] + NADH [mitochondria]
   Genes: CYP27A1

195. RE3251M (No1)
   5beta-cholestane-3alpha,7alpha,12alpha,26-tetrol [mitochondria] + H+ [mitochondria] + NADPH [mitochondria] + O2 [mitochondria] + 0.0038052 prot_Q02318 [extracellular] → 5beta-cholestane-3alpha,7alpha,12alpha,27,27-pentaol [mitochondria] + H2O [mitochondria] + NADP+ [mitochondria]
   Genes: CYP27A1

196. (No2)
   0.0038052 prot_Q02318 [extracellular] + pmet_HMR_1805 [mitochondria] → 5beta-cholestane-3alpha,7alpha,12alpha,27,27-pentaol [mitochondria] + H2O [mitochondria] + NADP+ [mitochondria]
   Genes: CYP27A1

197. (reversible) (arm)
   5beta-cholestane-3alpha,7alpha,12alpha,27-tetraol + H2O + NADP+ → pmet_HMR_1802_REV  (mitochondria)
   Genes: CYP2E1 or CYP27A1

198. (reversible) (No1)
   6.5669e-06 prot_P05181 [extracellular] + pmet_HMR_1802_REV [mitochondria] → 5beta-cholestan-3alpha,7alpha,12alpha-triol [mitochondria] + H+ [mitochondria] + NADPH [mitochondria] + O2 [mitochondria]
   Genes: CYP2E1

199. (arm)
   5beta-cholestan-3alpha,7alpha,12alpha-triol + H+ + NADPH + O2 → pmet_HMR_1802  (mitochondria)
   Genes: CYP2E1 or CYP27A1

200. (No1)
   1.177e-05 prot_P05181 [extracellular] + pmet_HMR_1802 [mitochondria] → 5beta-cholestane-3alpha,7alpha,12alpha,27-tetraol [mitochondria] + H2O [mitochondria] + NADP+ [mitochondria]
   Genes: CYP2E1

201. (reversible) (No1)
   5beta-cholestane-3alpha,7alpha,12alpha,27-tetraol [mitochondria] + NAD+ [mitochondria] + 0.0038052 prot_Q02318 [extracellular] → 3alpha,7alpha,12alpha-trihydroxy-5beta-cholestan-27-al [mitochondria] + H+ [mitochondria] + NADH [mitochondria]
   Genes: CYP27A1

202. (No2)
   0.0038052 prot_Q02318 [extracellular] + pmet_HMR_1802 [mitochondria] → 5beta-cholestane-3alpha,7alpha,12alpha,27-tetraol [mitochondria] + H2O [mitochondria] + NADP+ [mitochondria]
   Genes: CYP27A1

203. (reversible) (No2)
   0.0038052 prot_Q02318 [extracellular] + pmet_HMR_1802_REV [mitochondria] → 5beta-cholestan-3alpha,7alpha,12alpha-triol [mitochondria] + H+ [mitochondria] + NADPH [mitochondria] + O2 [mitochondria]
   Genes: CYP27A1

204. Aldehyde Dehydrogenase (NAD+) (No2)
   1.1574e-06 prot_P30837 [extracellular] + pmet_RE3346M [mitochondria] → 3alpha,7alpha,12alpha-trihydroxy-5beta-cholestan-27-al [mitochondria] + H2O [mitochondria] + NAD+ [mitochondria]
   Genes: ALDH1B1

205. Aldehyde Dehydrogenase (NAD+) (No3)
   1.1574e-06 prot_P49419 [extracellular] + pmet_RE3346M [mitochondria] → 3alpha,7alpha,12alpha-trihydroxy-5beta-cholestan-27-al [mitochondria] + H2O [mitochondria] + NAD+ [mitochondria]
   Genes: ALDH7A1

206. (No1)
   AMP [endoplasmic reticulum] + chenodeoxycholoyl-CoA [endoplasmic reticulum] + PPi [endoplasmic reticulum] + 0.00017815 prot_Q9Y2P5 [extracellular] → ATP [endoplasmic reticulum] + chenodiol [endoplasmic reticulum] + CoA [endoplasmic reticulum]
   Genes: SLC27A5

207. (reversible) (No1)
   ATP [endoplasmic reticulum] + chenodiol [endoplasmic reticulum] + CoA [endoplasmic reticulum] + 0.00017815 prot_Q9Y2P5 [extracellular] → AMP [endoplasmic reticulum] + chenodeoxycholoyl-CoA [endoplasmic reticulum] + PPi [endoplasmic reticulum]
   Genes: SLC27A5

208. (No1)
   7alpha,25-dihydroxy-4-cholesten-3-one [endoplasmic reticulum] + H+ [endoplasmic reticulum] + NADH [endoplasmic reticulum] + 0.0015753 prot_Q9H2F3 [extracellular] → cholest-5-ene-3beta,7alpha,25-triol [endoplasmic reticulum] + NAD+ [endoplasmic reticulum]
   Genes: HSD3B7

209. (reversible) (No1)
   cholest-5-ene-3beta,7alpha,25-triol [endoplasmic reticulum] + NAD+ [endoplasmic reticulum] + 0.0015753 prot_Q9H2F3 [extracellular] → 7alpha,25-dihydroxy-4-cholesten-3-one [endoplasmic reticulum] + H+ [endoplasmic reticulum] + NADH [endoplasmic reticulum]
   Genes: HSD3B7

210. (arm)
   3alpha,7alpha,12alpha,25-tetrahydroxy-5beta-cholestane-24-one + H+ + NADPH → pmet_HMR_1813  (endoplasmic reticulum)
   Genes: HSD3B7 or DHRS2 or HTATIP2 or RDH10 or CBR4 or CTBP1 or RDH13 or BDH2 or HSD11B1L or SDR16C5 or SDR42E1 or WWOX or AKR1C1 or ADH5 or AKR1B10 or HSD17B11 or HSD17B8 or RDH14

211. (No1)
   0.0015753 prot_Q9H2F3 [extracellular] + pmet_HMR_1813 [endoplasmic reticulum] → 5beta-cholestane-3alpha,7alpha,12alpha,24s,25-pentol [endoplasmic reticulum] + NADP+ [endoplasmic reticulum]
   Genes: HSD3B7

212. (reversible) (arm)
   5beta-cholestane-3alpha,7alpha,12alpha,24s,25-pentol + NADP+ → pmet_HMR_1813_REV  (endoplasmic reticulum)
   Genes: HSD3B7 or DHRS2 or HTATIP2 or RDH10 or CBR4 or CTBP1 or RDH13 or BDH2 or HSD11B1L or SDR16C5 or SDR42E1 or WWOX or AKR1C1 or ADH5 or AKR1B10 or HSD17B11 or HSD17B8 or RDH14

213. (reversible) (No1)
   0.0015753 prot_Q9H2F3 [extracellular] + pmet_HMR_1813_REV [endoplasmic reticulum] → 3alpha,7alpha,12alpha,25-tetrahydroxy-5beta-cholestane-24-one [endoplasmic reticulum] + H+ [endoplasmic reticulum] + NADPH [endoplasmic reticulum]
   Genes: HSD3B7

214. (reversible) (No2)
   1.1067e-06 prot_Q13268 [extracellular] + pmet_HMR_1813_REV [endoplasmic reticulum] → 3alpha,7alpha,12alpha,25-tetrahydroxy-5beta-cholestane-24-one [endoplasmic reticulum] + H+ [endoplasmic reticulum] + NADPH [endoplasmic reticulum]
   Genes: DHRS2

215. (reversible) (No3)
   1.1067e-06 prot_Q9BUP3 [extracellular] + pmet_HMR_1813_REV [endoplasmic reticulum] → 3alpha,7alpha,12alpha,25-tetrahydroxy-5beta-cholestane-24-one [endoplasmic reticulum] + H+ [endoplasmic reticulum] + NADPH [endoplasmic reticulum]
   Genes: HTATIP2

216. (reversible) (No4)
   0.15432 prot_Q8IZV5 [extracellular] + pmet_HMR_1813_REV [endoplasmic reticulum] → 3alpha,7alpha,12alpha,25-tetrahydroxy-5beta-cholestane-24-one [endoplasmic reticulum] + H+ [endoplasmic reticulum] + NADPH [endoplasmic reticulum]
   Genes: RDH10

217. (reversible) (No5)
   1.1067e-06 prot_Q8N4T8 [extracellular] + pmet_HMR_1813_REV [endoplasmic reticulum] → 3alpha,7alpha,12alpha,25-tetrahydroxy-5beta-cholestane-24-one [endoplasmic reticulum] + H+ [endoplasmic reticulum] + NADPH [endoplasmic reticulum]
   Genes: CBR4

218. (reversible) (No6)
   1.1067e-06 prot_Q13363 [extracellular] + pmet_HMR_1813_REV [endoplasmic reticulum] → 3alpha,7alpha,12alpha,25-tetrahydroxy-5beta-cholestane-24-one [endoplasmic reticulum] + H+ [endoplasmic reticulum] + NADPH [endoplasmic reticulum]
   Genes: CTBP1

219. (reversible) (No7)
   1.1067e-06 prot_Q8NBN7 [extracellular] + pmet_HMR_1813_REV [endoplasmic reticulum] → 3alpha,7alpha,12alpha,25-tetrahydroxy-5beta-cholestane-24-one [endoplasmic reticulum] + H+ [endoplasmic reticulum] + NADPH [endoplasmic reticulum]
   Genes: RDH13

220. (reversible) (No8)
   0.00054825 prot_Q9BUT1 [extracellular] + pmet_HMR_1813_REV [endoplasmic reticulum] → 3alpha,7alpha,12alpha,25-tetrahydroxy-5beta-cholestane-24-one [endoplasmic reticulum] + H+ [endoplasmic reticulum] + NADPH [endoplasmic reticulum]
   Genes: BDH2

221. (reversible) (No9)
   1.1067e-06 prot_Q7Z5J1 [extracellular] + pmet_HMR_1813_REV [endoplasmic reticulum] → 3alpha,7alpha,12alpha,25-tetrahydroxy-5beta-cholestane-24-one [endoplasmic reticulum] + H+ [endoplasmic reticulum] + NADPH [endoplasmic reticulum]
   Genes: HSD11B1L

222. (reversible) (No10)
   0.013889 prot_Q8N3Y7 [extracellular] + pmet_HMR_1813_REV [endoplasmic reticulum] → 3alpha,7alpha,12alpha,25-tetrahydroxy-5beta-cholestane-24-one [endoplasmic reticulum] + H+ [endoplasmic reticulum] + NADPH [endoplasmic reticulum]
   Genes: SDR16C5

223. (reversible) (No11)
   1.1067e-06 prot_Q8WUS8 [extracellular] + pmet_HMR_1813_REV [endoplasmic reticulum] → 3alpha,7alpha,12alpha,25-tetrahydroxy-5beta-cholestane-24-one [endoplasmic reticulum] + H+ [endoplasmic reticulum] + NADPH [endoplasmic reticulum]
   Genes: SDR42E1

224. (reversible) (No12)
   1.1067e-06 prot_Q9NZC7 [extracellular] + pmet_HMR_1813_REV [endoplasmic reticulum] → 3alpha,7alpha,12alpha,25-tetrahydroxy-5beta-cholestane-24-one [endoplasmic reticulum] + H+ [endoplasmic reticulum] + NADPH [endoplasmic reticulum]
   Genes: WWOX

225. (reversible) (No13)
   0.00018275 prot_Q04828 [extracellular] + pmet_HMR_1813_REV [endoplasmic reticulum] → 3alpha,7alpha,12alpha,25-tetrahydroxy-5beta-cholestane-24-one [endoplasmic reticulum] + H+ [endoplasmic reticulum] + NADPH [endoplasmic reticulum]
   Genes: AKR1C1

226. (reversible) (No14)
   9.812e-07 prot_P11766 [extracellular] + pmet_HMR_1813_REV [endoplasmic reticulum] → 3alpha,7alpha,12alpha,25-tetrahydroxy-5beta-cholestane-24-one [endoplasmic reticulum] + H+ [endoplasmic reticulum] + NADPH [endoplasmic reticulum]
   Genes: ADH5

227. (reversible) (No15)
   1.1067e-06 prot_O60218 [extracellular] + pmet_HMR_1813_REV [endoplasmic reticulum] → 3alpha,7alpha,12alpha,25-tetrahydroxy-5beta-cholestane-24-one [endoplasmic reticulum] + H+ [endoplasmic reticulum] + NADPH [endoplasmic reticulum]
   Genes: AKR1B10

228. (reversible) (No16)
   4.7893e-05 prot_Q8NBQ5 [extracellular] + pmet_HMR_1813_REV [endoplasmic reticulum] → 3alpha,7alpha,12alpha,25-tetrahydroxy-5beta-cholestane-24-one [endoplasmic reticulum] + H+ [endoplasmic reticulum] + NADPH [endoplasmic reticulum]
   Genes: HSD17B11

229. (reversible) (No17)
   4.7893e-05 prot_Q92506 [extracellular] + pmet_HMR_1813_REV [endoplasmic reticulum] → 3alpha,7alpha,12alpha,25-tetrahydroxy-5beta-cholestane-24-one [endoplasmic reticulum] + H+ [endoplasmic reticulum] + NADPH [endoplasmic reticulum]
   Genes: HSD17B8

230. (reversible) (No18)
   1.1067e-06 prot_Q9HBH5 [extracellular] + pmet_HMR_1813_REV [endoplasmic reticulum] → 3alpha,7alpha,12alpha,25-tetrahydroxy-5beta-cholestane-24-one [endoplasmic reticulum] + H+ [endoplasmic reticulum] + NADPH [endoplasmic reticulum]
   Genes: RDH14

231. (No2)
   1.5518e-06 prot_Q13268 [extracellular] + pmet_HMR_1813 [endoplasmic reticulum] → 5beta-cholestane-3alpha,7alpha,12alpha,24s,25-pentol [endoplasmic reticulum] + NADP+ [endoplasmic reticulum]
   Genes: DHRS2

232. (No3)
   1.5518e-06 prot_Q9BUP3 [extracellular] + pmet_HMR_1813 [endoplasmic reticulum] → 5beta-cholestane-3alpha,7alpha,12alpha,24s,25-pentol [endoplasmic reticulum] + NADP+ [endoplasmic reticulum]
   Genes: HTATIP2

233. (No4)
   0.50505 prot_Q8IZV5 [extracellular] + pmet_HMR_1813 [endoplasmic reticulum] → 5beta-cholestane-3alpha,7alpha,12alpha,24s,25-pentol [endoplasmic reticulum] + NADP+ [endoplasmic reticulum]
   Genes: RDH10

234. (No5)
   1.5518e-06 prot_Q8N4T8 [extracellular] + pmet_HMR_1813 [endoplasmic reticulum] → 5beta-cholestane-3alpha,7alpha,12alpha,24s,25-pentol [endoplasmic reticulum] + NADP+ [endoplasmic reticulum]
   Genes: CBR4

235. (No6)
   1.5518e-06 prot_Q13363 [extracellular] + pmet_HMR_1813 [endoplasmic reticulum] → 5beta-cholestane-3alpha,7alpha,12alpha,24s,25-pentol [endoplasmic reticulum] + NADP+ [endoplasmic reticulum]
   Genes: CTBP1

236. (No7)
   1.5518e-06 prot_Q8NBN7 [extracellular] + pmet_HMR_1813 [endoplasmic reticulum] → 5beta-cholestane-3alpha,7alpha,12alpha,24s,25-pentol [endoplasmic reticulum] + NADP+ [endoplasmic reticulum]
   Genes: RDH13

237. (No8)
   0.00054825 prot_Q9BUT1 [extracellular] + pmet_HMR_1813 [endoplasmic reticulum] → 5beta-cholestane-3alpha,7alpha,12alpha,24s,25-pentol [endoplasmic reticulum] + NADP+ [endoplasmic reticulum]
   Genes: BDH2

238. (No9)
   1.5518e-06 prot_Q7Z5J1 [extracellular] + pmet_HMR_1813 [endoplasmic reticulum] → 5beta-cholestane-3alpha,7alpha,12alpha,24s,25-pentol [endoplasmic reticulum] + NADP+ [endoplasmic reticulum]
   Genes: HSD11B1L

239. (No10)
   0.013889 prot_Q8N3Y7 [extracellular] + pmet_HMR_1813 [endoplasmic reticulum] → 5beta-cholestane-3alpha,7alpha,12alpha,24s,25-pentol [endoplasmic reticulum] + NADP+ [endoplasmic reticulum]
   Genes: SDR16C5

240. (No11)
   1.5518e-06 prot_Q8WUS8 [extracellular] + pmet_HMR_1813 [endoplasmic reticulum] → 5beta-cholestane-3alpha,7alpha,12alpha,24s,25-pentol [endoplasmic reticulum] + NADP+ [endoplasmic reticulum]
   Genes: SDR42E1

241. (No12)
   1.5518e-06 prot_Q9NZC7 [extracellular] + pmet_HMR_1813 [endoplasmic reticulum] → 5beta-cholestane-3alpha,7alpha,12alpha,24s,25-pentol [endoplasmic reticulum] + NADP+ [endoplasmic reticulum]
   Genes: WWOX

242. (No13)
   0.00019425 prot_Q04828 [extracellular] + pmet_HMR_1813 [endoplasmic reticulum] → 5beta-cholestane-3alpha,7alpha,12alpha,24s,25-pentol [endoplasmic reticulum] + NADP+ [endoplasmic reticulum]
   Genes: AKR1C1

243. (No14)
   5.7774e-08 prot_P11766 [extracellular] + pmet_HMR_1813 [endoplasmic reticulum] → 5beta-cholestane-3alpha,7alpha,12alpha,24s,25-pentol [endoplasmic reticulum] + NADP+ [endoplasmic reticulum]
   Genes: ADH5

244. (No15)
   1.5518e-06 prot_O60218 [extracellular] + pmet_HMR_1813 [endoplasmic reticulum] → 5beta-cholestane-3alpha,7alpha,12alpha,24s,25-pentol [endoplasmic reticulum] + NADP+ [endoplasmic reticulum]
   Genes: AKR1B10

245. (No16)
   4.7893e-05 prot_Q8NBQ5 [extracellular] + pmet_HMR_1813 [endoplasmic reticulum] → 5beta-cholestane-3alpha,7alpha,12alpha,24s,25-pentol [endoplasmic reticulum] + NADP+ [endoplasmic reticulum]
   Genes: HSD17B11

246. (No17)
   4.7893e-05 prot_Q92506 [extracellular] + pmet_HMR_1813 [endoplasmic reticulum] → 5beta-cholestane-3alpha,7alpha,12alpha,24s,25-pentol [endoplasmic reticulum] + NADP+ [endoplasmic reticulum]
   Genes: HSD17B8

247. (No18)
   1.5518e-06 prot_Q9HBH5 [extracellular] + pmet_HMR_1813 [endoplasmic reticulum] → 5beta-cholestane-3alpha,7alpha,12alpha,24s,25-pentol [endoplasmic reticulum] + NADP+ [endoplasmic reticulum]
   Genes: RDH14

248. (No1)
   3alpha,12alpha-dihydroxy-5beta-cholanate [cytosol] + ATP [cytosol] + CoA [cytosol] + 0.00017815 prot_Q9Y2P5 [extracellular] → AMP [cytosol] + deoxycholoyl-CoA [cytosol] + PPi [cytosol]
   Genes: SLC27A5

249. (reversible) (No1)
   AMP [cytosol] + deoxycholoyl-CoA [cytosol] + PPi [cytosol] + 0.00017815 prot_Q9Y2P5 [extracellular] → 3alpha,12alpha-dihydroxy-5beta-cholanate [cytosol] + ATP [cytosol] + CoA [cytosol]
   Genes: SLC27A5

250. UDP-Glucuronosyltransferase (UGT) cytosolic (deoxycholic acid) (No1)
   3alpha,12alpha-dihydroxy-5beta-cholanate [cytosol] + UDP-glucuronate [cytosol] + 1.9399e-07 prot_P16662 [extracellular] → UDP [cytosol] + Deoxycholic acid-24glucuronide, CDA-24G [cytosol]
   Genes: UGT2B7

251. UDP-Glucuronosyltransferase (UGT) cytosolic (deoxycholic acid) (No1)
   3alpha,12alpha-dihydroxy-5beta-cholanate [cytosol] + UDP-glucuronate [cytosol] + 1.9399e-07 prot_P16662 [extracellular] → UDP [cytosol] + Deoxycholic acid-3glucuronide, CDA-3G [cytosol]
   Genes: UGT2B7

252. (No1)
   3alpha,12alpha-dihydroxy-5beta-cholanate [endoplasmic reticulum] + ATP [endoplasmic reticulum] + CoA [endoplasmic reticulum] + 0.00017815 prot_Q9Y2P5 [extracellular] → AMP [endoplasmic reticulum] + deoxycholoyl-CoA [endoplasmic reticulum] + PPi [endoplasmic reticulum]
   Genes: SLC27A5

253. (reversible) (No1)
   AMP [endoplasmic reticulum] + deoxycholoyl-CoA [endoplasmic reticulum] + PPi [endoplasmic reticulum] + 0.00017815 prot_Q9Y2P5 [extracellular] → 3alpha,12alpha-dihydroxy-5beta-cholanate [endoplasmic reticulum] + ATP [endoplasmic reticulum] + CoA [endoplasmic reticulum]
   Genes: SLC27A5

254. (No1)
   AMP [cytosol] + glycolithocholate [cytosol] + H+ [cytosol] + PPi [cytosol] + 8.4175e-07 prot_Q14032 [extracellular] → ATP [cytosol] + glycine [cytosol] + lithocholate [cytosol]
   Genes: BAAT

255. (reversible) (No1)
   ATP [cytosol] + glycine [cytosol] + lithocholate [cytosol] + 8.4175e-07 prot_Q14032 [extracellular] → AMP [cytosol] + glycolithocholate [cytosol] + H+ [cytosol] + PPi [cytosol]
   Genes: BAAT

256. UDP-Glucuronosyltransferase (UGT) cytosolic (lithocholic acid) (No1)
   lithocholate [cytosol] + UDP-glucuronate [cytosol] + 1.9399e-07 prot_Q6UWM9 [extracellular] → UDP [cytosol] + Lithocholic acid-24glucuronide, CDCA-24G [cytosol]
   Genes: UGT2A3

257. UDP-Glucuronosyltransferase (UGT) cytosolic (lithocholic acid) (No1)
   lithocholate [cytosol] + UDP-glucuronate [cytosol] + 1.9399e-07 prot_Q6UWM9 [extracellular] → UDP [cytosol] + Lithocholic acid-3glucuronide, CDCA-3G [cytosol]
   Genes: UGT2A3

Subsystem: Bile acid biosynthesis